Aminoacyl-tRNA biosynthesis in Dehalococcoides mccartyi DCMB5
Subsystem of Path2Models BMID000000142262, a genome-scale metabolic model of Dehalococcoides mccartyi DCMB5. It holds 22 reactions and 25 genes.
The model assigns no subsystems; reactions are grouped by the KEGG pathway of their KEGG reaction, so a group may be only a fragment of its pathway. Arrows are two-way because the pipeline did not curate directions.

1. 10-Formyltetrahydrofolate:L-methionyl-tRNA N-formyltransferase (MNXR55425_i), EC 2.1.2.9
   (6S)-5,6,7,8-tetrahydrofolate + N-formylmethionyl-tRNA(fMet) ⇌ 10-formyltetrahydrofolate(2-) + Met-tRNA(Met)  (intracellular)
   Genes: dcmb_1528
   KEGG R03940

2. L-Methionine:tRNAMet ligase (AMP-forming) (MNXR48613_i), EC 6.1.1.10
   H(+) + diphosphate(3-) + AMP + Met-tRNA(Met) ⇌ ATP + L-methionine zwitterion + tRNA(Met)  (intracellular)
   Genes: dcmb_401
   KEGG R03659

3. L-Cysteine:tRNA(Cys) ligase (AMP-forming) (MNXR55176_i), EC 6.1.1.16
   H(+) + ATP + L-cysteine zwitterion + tRNA(Cys) ⇌ diphosphate(3-) + AMP + L-cysteinyl-tRNA(Cys)  (intracellular)
   Genes: dcmb_59
   KEGG R03650

4. L-glutamate:tRNA(Glu) ligase (AMP-forming) (MNXR48752_i), EC 6.1.1.17, 6.1.1.24
   ATP + L-glutamate + tRNA(Glu) ⇌ diphosphate(3-) + AMP + L-glutamyl-tRNA(Glu)  (intracellular)
   Genes: dcmb_1224
   KEGG R05578

5. Glu-tRNA(Gln):L-glutamine amido-ligase(ADP-forming) (MNXR59559_i), EC 6.3.5.7
   H2O + ATP + L-glutamine zwitterion + L-glutamyl-tRNA(Glu) ⇌ 2 H(+) + ADP + L-glutamate + Gln-tRNA(Gln) + phosphate  (intracellular)
   Genes: dcmb_1193 or dcmb_1194 or dcmb_1448
   KEGG R03905

6. Asp-tRNA(Asn):L-glutamine amido-ligase (ADP-forming) (MNXR36000_i), EC 6.3.5.6
   H2O + ATP + L-glutamine zwitterion + L-aspartyl-tRNA(Asn) ⇌ 2 H(+) + ADP + L-glutamate + Asn-tRNA(Asn) + phosphate  (intracellular)
   Genes: dcmb_1193 or dcmb_1194 or dcmb_1448
   KEGG R04212

7. L-Isoleucine:tRNA(Ile) ligase (AMP-forming) (MNXR48610_i), EC 6.1.1.5
   H(+) + diphosphate(3-) + AMP + L-isoleucyl-tRNA(Ile) ⇌ L-isoleucine zwitterion + ATP + tRNA(Ile)  (intracellular)
   Genes: dcmb_974
   KEGG R03656

8. L-Histidine:tRNA(His) ligase (AMP-forming) (MNXR48609_i), EC 6.1.1.21
   H(+) + diphosphate(3-) + AMP + L-histidyl-tRNA(His) ⇌ L-histidine zwitterion + ATP + tRNA(His)  (intracellular)
   Genes: dcmb_6 or dcmb_813
   KEGG R03655

9. L-Phenylalanine:tRNA(Ala) ligase (AMP-forming) (MNXR48614_i), EC 6.1.1.20
   H(+) + diphosphate(3-) + AMP + L-phenylalanyl-tRNA(Phe) ⇌ ATP + tRNA(Phe) + L-phenylalanine  (intracellular)
   Genes: dcmb_379 or dcmb_380
   KEGG R03660

10. L-Arginine:tRNA(Arg) ligase (AMP-forming) (MNXR48603_i), EC 6.1.1.19
   2 H(+) + diphosphate(3-) + AMP + Arg-tRNA(Arg) ⇌ ATP + L-argininium(1+) + tRNA(Arg)  (intracellular)
   Genes: dcmb_1129
   KEGG R03646

11. glycine:tRNA(Gly) ligase (AMP-forming) (MNXR48608_i), EC 6.1.1.14
   H(+) + diphosphate(3-) + AMP + glycyl-tRNA(Gly) ⇌ glycine + ATP + tRNA(Gly)  (intracellular)
   Genes: dcmb_756
   KEGG R03654

12. L-Aspartate:tRNA(Asp) ligase (AMP-forming) (MNXR55086_i), EC 6.1.1.12, 6.1.1.23
   ATP + L-aspartate(1-) + tRNA(Asp) ⇌ diphosphate(3-) + AMP + L-aspartyl-tRNA(Asn)  (intracellular)
   Genes: dcmb_676
   KEGG R05577

13. L-Serine:tRNA(Ser) ligase (AMP-forming) (MNXR48615_i), EC 6.1.1.11
   H(+) + diphosphate(3-) + AMP + L-seryl-tRNA(Ser) ⇌ ATP + L-serine + tRNA(Ser)  (intracellular)
   Genes: dcmb_584
   KEGG R03662

14. L-serine:tRNASec ligase (AMP-forming) (MNXR60695_i), EC 6.1.1.11
   H(+) + ATP + L-serine + tRNA(Sec) ⇌ diphosphate(3-) + AMP + L-seryl-tRNA(Sec)  (intracellular)
   Genes: dcmb_584
   KEGG R08218

15. L-Valine:tRNAVal ligase (AMP-forming) (MNXR50045_i), EC 6.1.1.9
   H(+) + diphosphate(3-) + AMP + L-valyl-tRNA(Val) ⇌ L-valine zwitterion + ATP + tRNA(Val)  (intracellular)
   Genes: dcmb_442
   KEGG R03665

16. L-Alanine:tRNA(Ala) ligase (AMP-forming) (MNXR39686_i), EC 6.1.1.7
   H(+) + diphosphate(3-) + AMP + Ala-tRNA(Ala) ⇌ ATP + L-alanine zwitterion + tRNA(Ala)  (intracellular)
   Genes: dcmb_49
   KEGG R03038

17. L-Lysine:tRNALys ligase (AMP-forming) (MNXR55679_i), EC 6.1.1.6
   H(+) + ATP + L-lysinium(1+) + MNXM95609 ⇌ diphosphate(3-) + AMP + L-lysyl-tRNA(Lys)  (intracellular)
   Genes: dcmb_585 or dcmb_836
   KEGG R03658

18. L-Leucine:tRNA(Leu) ligase (AMP-forming) (MNXR48611_i), EC 6.1.1.4
   H(+) + diphosphate(3-) + AMP + Leu-tRNA(Leu) ⇌ L-leucine zwitterion + ATP + tRNA(Leu)  (intracellular)
   Genes: dcmb_197
   KEGG R03657

19. L-Threonine:tRNA(Thr) ligase (AMP-forming) (MNXR48616_i), EC 6.1.1.3
   H(+) + diphosphate(3-) + AMP + L-threonyl-tRNA(Thr) ⇌ L-threonine zwitterion + ATP + tRNA(Thr)  (intracellular)
   Genes: dcmb_721
   KEGG R03663

20. L-Tryptophan -tRNA(Trp) ligase (AMP-forming) (MNXR48617_i), EC 6.1.1.2
   H(+) + diphosphate(3-) + AMP + L-tryptophyl-tRNA(Trp) ⇌ ATP + tRNA(Trp) + L-tryptophan zwitterion  (intracellular)
   Genes: dcmb_1202
   KEGG R03664

21. L-Tyrosine:tRNA(Tyr) ligase (AMP-forming) (MNXR39679_i), EC 6.1.1.1
   H(+) + diphosphate(3-) + AMP + L-tyrosyl-tRNA(Tyr) ⇌ ATP + L-tyrosine zwitterion + tRNA(Tyr)  (intracellular)
   Genes: dcmb_609
   KEGG R02918

22. L-proline:tRNA(Pro) ligase (AMP-forming) (MNXR39691_i), EC 6.1.1.15
   H(+) + diphosphate(3-) + AMP + L-prolyl-tRNA(Pro) ⇌ L-proline + ATP + tRNA(Pro)  (intracellular)
   Genes: dcmb_382
   KEGG R03661